AGORA2 Staphylococcus aureus M1322: Inositol phosphate metabolism
Organism: Staphylococcus aureus M1322
3 reactions and 1 gene.

- Water + 1D-myo-inositol 1-phosphate(2-) → myo-inositol + hydrogenphosphate in the cytosol. Myo-Inositol 1-Phosphatase (EC 3.1.3.25), encoded by U7U_RS04935. Rhea 27673; KEGG R01185; MetaNetX MNXR101570.
- Water + 1D-myo-inositol 3-phosphate(2-) → myo-inositol + hydrogenphosphate in the cytosol. Myo-Inositol 3-Phosphatase (EC 3.1.3.25), encoded by U7U_RS04935. Rhea 30742; KEGG R01187; MetaNetX MNXR101574.
- Water + 1D-myo-inositol 4-phosphate(2-) → myo-inositol + hydrogenphosphate in the cytosol. Myo-Inositol 4-Phosphatase (EC 3.1.3.25), encoded by U7U_RS04935. Rhea 30738; KEGG R01186; MetaNetX MNXR101579.